Pantothenate and CoA biosynthesis in Spirochaeta thermophila (strain ATCC 700085 / DSM 6578 / Z-1203)
Subsystem of Path2Models BMID000000142131, a genome-scale metabolic model of Spirochaeta thermophila (strain ATCC 700085 / DSM 6578 / Z-1203). It holds 15 reactions and 15 genes.
The model assigns no subsystems; reactions are grouped by the KEGG pathway of their KEGG reaction, so a group may be only a fragment of its pathway. Arrows are two-way because the pipeline did not curate directions.

1. pyruvate:pyruvate acetaldehydetransferase (decarboxylating), EC 2.2.1.6, 4.1.3.18
   H(+) + 2 pyruvate ⇌ CO(2) + 2-acetyllactate  (intracellular)
   Genes: Spith_1789 or Spith_1790
   KEGG R00006, R00226

2. 2,3-Dihydroxy-3-methylbutanoate:NADP+ oxidoreductase (isomerizing), EC 1.1.1.86
   H(+) + 2-acetyllactate + NADPH ⇌ NADP(+) + 2,3-dihydroxy-3-methylbutanoate  (intracellular)
   Genes: Spith_1706
   KEGG R03051, R04439

3. 2,3-Dihydroxy-3-methylbutanoate hydro-lyase, EC 4.2.1.9
   2,3-dihydroxy-3-methylbutanoate ⇌ H2O + 3-methyl-2-oxobutanoate  (intracellular)
   Genes: Spith_0775
   KEGG R01209, R04441

4. L-Valine:2-oxoglutarate aminotransferase, EC 2.6.1.42, 2.6.1.6
   3-methyl-2-oxobutanoate + L-glutamate ⇌ L-valine zwitterion + 2-oxoglutarate  (intracellular)
   Genes: Spith_0162 or Spith_0792
   KEGG R01214

5. 5,10-Methylenetetrahydrofolate:3-methyl-2-oxobutanoate hydroxymethyltransferase, EC 2.1.2.11
   (6R)-5,10-methylenetetrahydrofolate + H2O + 3-methyl-2-oxobutanoate ⇌ (6S)-5,6,7,8-tetrahydrofolate + 2-dehydropantoate  (intracellular)
   Genes: Spith_0195
   KEGG R01226

6. N-[(R)-4'-Phosphopantothenoyl]-L-cysteine carboxy-lyase, EC 4.1.1.36
   H(+) + N-[(R)-4-phosphonatopantothenoyl]-L-cysteinate ⇌ CO(2) + D-pantetheine 4'-phosphate  (intracellular)
   Genes: Spith_0196
   KEGG R03269

7. L-aspartate 1-carboxy-lyase (beta-alanine-forming), EC 4.1.1.11, 4.1.1.15
   H(+) + L-aspartate(1-) ⇌ CO(2) + beta-alanine zwitterion  (intracellular)
   Genes: Spith_0198
   KEGG R00489

8. (R)-4-phosphopantoate:beta-alanine ligase (AMP-forming), EC 6.3.2.36
   H(+) + diphosphate(3-) + AMP + (R)-4'-phosphopantothenate ⇌ beta-alanine zwitterion + (R)-4-phosphonatopantoate + ATP  (intracellular)
   Genes: Spith_0200
   KEGG R09379

9. ATP:(R)-pantoate 4-phosphotransferase, EC 2.7.1.169
   H(+) + (R)-4-phosphonatopantoate + ADP ⇌ ATP + (R)-pantoate  (intracellular)
   Genes: Spith_0201
   KEGG R09378

10. ATP:pantetheine-4'-phosphate adenylyltransferase, EC 2.7.7.3
   H(+) + ATP + D-pantetheine 4'-phosphate ⇌ diphosphate(3-) + 3'-dephospho-CoA(2-)  (intracellular)
   Genes: Spith_1091
   KEGG R03035

11. ATP:dephospho-CoA 3'-phosphotransferase, EC 2.7.1.24
   H(+) + CoA + ADP ⇌ ATP + 3'-dephospho-CoA(2-)  (intracellular)
   Genes: Spith_0226
   KEGG R00130

12. Dephospho-CoA nucleotidohydrolase, EC 3.6.1.9
   H2O + 3'-dephospho-CoA(2-) ⇌ 2 H(+) + AMP + D-pantetheine 4'-phosphate  (intracellular)
   Genes: Spith_1091
   KEGG R03036

13. (R)-4'-Phosphopantothenate:L-cysteine ligase, EC 6.3.2.5
   H(+) + diphosphate(3-) + AMP + N-[(R)-4-phosphonatopantothenoyl]-L-cysteinate ⇌ ATP + (R)-4'-phosphopantothenate + L-cysteine zwitterion  (intracellular)
   Genes: Spith_0196 or Spith_0197
   KEGG R04230

14. (R)-4'-Phosphopantothenate:L-cysteine ligase, EC 6.3.2.5
   (R)-4'-phosphopantothenate + L-cysteine zwitterion + CTP(3-) ⇌ H(+) + diphosphate(3-) + CMP + N-[(R)-4-phosphonatopantothenoyl]-L-cysteinate  (intracellular)
   Genes: Spith_0196 or Spith_0197
   KEGG R04231

15. CoA:apo-[acyl-carrier-protein] pantetheinephosphotransferase, EC 2.7.8.-, 2.7.8.7
   CoA + apo-[acyl-carrier protein] ⇌ adenosine 3',5'-bisphosphate + holo-[acyl-carrier protein]  (intracellular)
   Genes: Spith_1877
   KEGG R01625